Lactobacillus ruminis DPC 6832 (Tjmoutinho/Lactobacillus): Pentose and glucuronate interconversions
Organism: Ligilactobacillus ruminis DPC 6832
8 reactions and 8 genes.
The model file names no subsystems; reactions are grouped by the subsystem or pathway that their identifiers have in BiGG, VMH, KEGG or MetaCyc, so a group may be only a fragment of its pathway.

- Xylose <=> D-Lyxulose in the cytosol. D-xylose aldose-ketose-isomerase (EC 5.3.1.5), encoded by 1402208_._3_._peg_._973.
- UTP + Glucose-1-phosphate <=> PPi + UDP-glucose in the cytosol. UTP:alpha-D-glucose-1-phosphate uridylyltransferase (EC 2.7.7.9), encoded by 1402208_._3_._peg_._1879.
- H2O + 2 NAD + UDP-glucose <=> 2 NADH + 3 H+ + UDPglucuronate in the cytosol. UDP-glucose:NAD+ 6-oxidoreductase (EC 1.1.1.22), encoded by 1402208_._3_._peg_._656.
- H2O + Digalacturonate <=> 2 D-Galacturonate in the cytosol. rxn05122 (EC 3.2.1.67), encoded by 1402208_._3_._peg_._354.
- L-ribulose-5-phosphate <=> L-Xylulose 5-phosphate in the cytosol. L-ribulose-5-phosphate 3-epimerase (EC 5.-.-.-, 5.1.3.1, 5.1.3.22), encoded by 1402208_._3_._peg_._499.
- NADP + L-Lyxitol <=> NADPH + H+ + L-Arabinose in the cytosol. L-Arabitol:NADP+ 1-oxidoreductase (EC 1.1.1.21), encoded by 1402208_._3_._peg_._1905.
- L-Arabinose <=> L-Ribulose in the cytosol. L-Arabinose aldose-ketose-isomerase (EC 5.3.1.4), encoded by 1402208_._3_._peg_._757.
- L-Xylulose 1-phosphate <=> Glycerone-phosphate + Glycolaldehyde in the cytosol. L-xylulose 1-phosphate glycolaldehyde-lyase (glycerone-phosphate-forming) (EC 4.1.2.19), encoded by 1402208_._3_._peg_._1639.